# De Novo Triacylglycerol Biosynthesis TG(14:1(9Z)/20:3(8Z,11Z,14Z)/20:2(11Z,14Z)) (PW141666)

Organism: Mus musculus
Category: Metabolic
Propagated by homology from PW033484

## Summary
A triglyceride (TG, triacylglycerol, TAG, or triacylglyceride) is an ester derived from glycerol and three fatty acids. Triglycerides are the main constituents of body fat in humans and other animals, as well as vegetable fat. They are also present in the blood to enable the bidirectional transference of adipose fat and blood glucose from the liver, and are a major component of human skin oils. (Wikipedia) De novo biosynthesis of triglycerides is also known as the phosphatidic acid pathway, and it is mainly associated with the liver and adipose tissue. All membrane-localized enzymes are coloured dark green in the image. First, dihydroxyacetone phosphate (or glycerone phosphate) from glycolysis is used by the cytosolic enzyme glycerol-3-phosphate dehydrogenase [NAD(+)] to synthesize sn-glycerol 3-phosphate. Second, the mitochondrial outer membrane enzyme glycerol-3-phosphate acyltransferase esterifies an acyl-group to the sn-1 position of sn-glycerol 3-phosphate to form 1-acyl-sn-glycerol 3-phosphate (lysophosphatidic acid or LPA). The next three steps are localized to the endoplasmic reticulum membrane. The enzyme 1-acyl-sn-glycerol-3-phosphate acyltransferase converts LPA into phosphatidic acid (1,2-diacyl-sn-glycerol 3-phosphate) by esterifying an acyl-group to the sn-2 position of the glycerol backbone. Next, magnesium-dependent phosphatidate phosphatase catalyzes the conversion of phosphatidic acid into diacylglycerol. Last, the enzyme diacylglycerol O-acyltransferase synthesizes triacylglycerol from diacylglycerol and a fatty acyl-CoA.

## Reactions among these elements
1. Dihydroxyacetone phosphate + NADH => Glycerol 3-phosphate + NAD; enzyme: Glycerol-3-phosphate dehydrogenase [NAD(+)], cytoplasmic (Gpd1)
2. Myristoleoyl-CoA + Glycerol 3-phosphate => Coenzyme A + LysoPA(14:1(9Z)/0:0); enzyme: Glycerol-3-phosphate acyltransferase (Gpam)
3. LysoPA(14:1(9Z)/0:0) + Dihomo-γ-Linolenoyl-CoA => Coenzyme A + PA(14:1(9Z)/20:3(8Z,11Z,14Z)); enzyme: 1-Acyl-sn-glycerol-3-phosphate acyltransferase (Agpat2)
4. PA(14:1(9Z)/20:3(8Z,11Z,14Z)) + Water => DG(14:1(9Z)/20:3(8Z,11Z,14Z)/0:0) + Phosphate; enzyme: Phosphatidate phosphatase (Lpin1)
5. DG(14:1(9Z)/20:3(8Z,11Z,14Z)/0:0) + Eicosadienoyl-CoA => TG(14:1(9Z)/20:3(8Z,11Z,14Z)/20:2(11Z,14Z)) + Coenzyme A; enzyme: Diacylglycerol O-acyltransferase

## Proteins
Glycerol-3-phosphate dehydrogenase [NAD(+)], cytoplasmic (Gpd1, P13707); Glycerol-3-phosphate dehydrogenase [NAD(+)], cytoplasmic (Gpd1, Q5DTS5); Glycerol-3-phosphate acyltransferase; 1-acyl-sn-glycerol-3-phosphate acyltransferase

## Genes in the diagram
Gpam, Agpat1, Lpin1, Dgat1

## Metabolites
Coenzyme A; DG(14:1(9Z)/20:3(8Z,11Z,14Z)/0:0); Dihomo-γ-Linolenoyl-CoA; Dihydroxyacetone phosphate; Eicosadienoyl-CoA; Glycerol 3-phosphate; Hydrogen Ion; LysoPA(14:1(9Z)/0:0); Myristoleoyl-CoA; NAD; NADH; PA(14:1(9Z)/20:3(8Z,11Z,14Z)); Phosphate; TG(14:1(9Z)/20:3(8Z,11Z,14Z)/20:2(11Z,14Z)); Water